iCre1355_auto (FarukEfe/McMasterU-iGEM-2025-Modelling): Ascorbate and aldarate metabolism
Organism: Chlamydomonas reinhardtii
14 reactions and 12 genes.

1. GDP-mannose 3,5-epimerase (GDPMANNE1)
   GDP-D-mannose <=> GDP-L-galactose  (cytosol)
   Genes: Cre01.g019250.t1.2

2. GDP-mannose 3,5-epimerase (GDPMANNE3)
   GDP-L-gulose <=> GDP-L-galactose  (cytosol)
   Genes: Cre01.g019250.t1.2

3. GDP-L-galactose phosphorylase (GDPGALP)
   GDP-L-galactose + Phosphate => alpha-D-Galactose 1-phosphate + GDP + H+  (cytosol)
   Genes: Cre13.g588150.t1.2

4. L-galactose-1-phosphate phosphohydrolase (GAL1PP)
   alpha-D-Galactose 1-phosphate + H2O => D-Galactose + Phosphate  (cytosol)
   Genes: Cre06.g278202.t1.1

5. L-galactose:NAD+ 1-oxidoreductase (GALOR), EC 1.1.1.21
   D-Galactose + NAD+ => L-Galactono-1,4-lactone + NADH + H+  (cytosol)
   Genes: Cre14.g630400.t1.2

6. GDP-mannose 3,5-epimerase (GDPMANNE2)
   GDP-D-mannose <=> GDP-L-gulose  (cytosol)
   Genes: Cre01.g019250.t1.2

7. UDP-glucuronate glucuronohydrolase (UDPGLCURH)
   UDP-D-glucuronate + H2O => UDP + D-Glucuronate + H+  (cytosol)
   Genes: Cre07.g322884.t1.2 or Cre07.g322884.t2.1

8. L-Galactono-1,4-lactone:ferricytochrome-c oxidoreductase (GALTLOR)
   L-Galactono-1,4-lactone + 2 Ferricytochrome c => Ascorbate + 2 Ferrocytochrome c + 3 H+  (mitochondria)
   Genes: Cre13.g567100.t1.1

9. NADH:monodehydroascorbate oxidoreductase (ASCBOR4)
   NAD+ + 2 Ascorbate + H+ <=> NADH + 2 Monodehydroascorbate  (mitochondria)
   Genes: Cre17.g712100.t1.2

10. Monodehydroascorbate lyase (MDHASCBL)
   2 Monodehydroascorbate <=> Dehydroascorbate + Ascorbate + 2 H+  (mitochondria)

11. Ascorbate:ferricytochrome-c oxidoreductase (ASCBOR2)
   Ascorbate + 2 Ferricytochrome c => Dehydroascorbate + 2 Ferrocytochrome c + 2 H+  (mitochondria)
   Genes: Cre13.g567100.t1.1

12. L-ascorbate:hydrogen-peroxide oxidoreductase (ASCBOR3)
   Ascorbate + Hydrogen peroxide => Dehydroascorbate + 2 H2O  (mitochondria)
   Genes: Cre02.g087700.t1.2 or Cre06.g285150.t1.2

13. L-ascorbate:oxygen oxidoreductase (ASCBOR), EC 1.10.3.3
   O2 + 2 Ascorbate => 2 Dehydroascorbate + 2 H2O  (thylakoid Lumen)
   Genes: Cre01.g031500.t1.2

14. glutathione:dehydroascorbate oxidoreductase (GTHDHu), EC 1.8.5.1
   Dehydroascorbate + 2 Reduced glutathione => Oxidized glutathione + Ascorbate  (thylakoid Lumen)
   Genes: Cre10.g456750.t1.2